33036.0 (lanl/friendlyNets): Glyoxylate and dicarboxylate metabolism
Organism: Anaerococcus tetradius
3 reactions and 3 genes.
The model file names no subsystems; reactions are grouped by the subsystem or pathway that their identifiers have in BiGG, VMH, KEGG or MetaCyc, so a group may be only a fragment of its pathway.

1. (3R)-3-Hydroxybutanoyl-CoA hydro-lyase (rxn02168_c0), EC 4.2.1.55
   (R)-3-Hydroxybutanoyl-CoA ⇌ Crotonyl-CoA + H2O  (cytosol)
   Genes: WP_060929690.1

2. 4-hydroxy-2-oxoglutarate glyoxylate-lyase (pyruvate-forming) (rxn00328_c0), EC 4.1.3.16, 4.1.3.42
   4-Hydroxy-2-oxoglutarate ⇌ Pyruvate + Glyoxalate  (cytosol)
   Genes: WP_004836691.1 and WP_004836691.1

3. 2-Phosphoglycolate phosphohydrolase (rxn00980_c0), EC 3.1.3.18
   2-Phosphoglycolate + H2O → Glycolate + Phosphate  (cytosol)
   Genes: WP_060929724.1

Genes: WP_060929690.1, WP_004836691.1, WP_060929724.1